One subsystem of GCF_022693545.1 (pascalaldo/bigg_models_data), a genome-scale metabolic model of an organism or community that the file does not name: 30 reactions and 51 genes.
The model file names no subsystems; reactions are grouped by the subsystem or pathway that their identifiers have in BiGG, VMH, KEGG or MetaCyc, so a group may be only a fragment of its pathway.

1. Acetaldehyde reversible transport
   Acetaldehyde [extracellular space] <-> Acetaldehyde [cytosol]
   Genes: none (spontaneous)

2. N-acetyl-D-mannosamine transport via PTS
   N-Acetyl-D-mannosamine [extracellular space] + Phosphoenolpyruvate [cytosol] -> N-Acetyl-D-mannosamine 6-phosphate [cytosol] + Pyruvate [cytosol]
   Genes: CLOINNGCF_022693545_18280 or (CLOINNGCF_022693545_01690 and CLOINNGCF_022693545_16255)

3. N-acetylneuraminate proton symport
   N-Acetylneuraminate [extracellular space] + H+ [extracellular space] -> N-Acetylneuraminate [cytosol] + H+ [cytosol]
   Genes: CLOINNGCF_022693545_15275

4. L alanine reversible transport via proton symport
   L-Alanine [extracellular space] + H+ [extracellular space] -> L-Alanine [cytosol] + H+ [cytosol]
   Genes: CLOINNGCF_022693545_16665 or CLOINNGCF_022693545_17320

5. Alanine-Sodium symporter
   L-Alanine [extracellular space] + Sodium [extracellular space] -> L-Alanine [cytosol] + Sodium [cytosol]
   Genes: CLOINNGCF_022693545_16665 or CLOINNGCF_022693545_17320

6. Biotin uptake
   Biotin [extracellular space] + H+ [extracellular space] -> Biotin [cytosol] + H+ [cytosol]
   Genes: CLOINNGCF_022693545_12155

7. Benzoate transport (diffusion)
   Benzoate [extracellular space] <-> Benzoate [cytosol]
   Genes: none (spontaneous)

8. CO2 transporter via diffusion
   CO2 [extracellular space] <-> CO2 [cytosol]
   Genes: none (spontaneous)

9. Deoxycytidine transport in via proton symport
   Deoxycytidine [extracellular space] + H+ [extracellular space] -> Deoxycytidine [cytosol] + H+ [cytosol]

10. Deoxyribose transport via ABC system
   ATP [cytosol] + Deoxyribose [extracellular space] + H2O [cytosol] -> ADP [cytosol] + Deoxyribose [cytosol] + H+ [cytosol] + Phosphate [cytosol]
   Genes: CLOINNGCF_022693545_06465 and CLOINNGCF_022693545_07675

11. Iron  II  transport
   Fe2+ [extracellular space] -> Fe2+ [cytosol]
   Genes: CLOINNGCF_022693545_07285 or CLOINNGCF_022693545_09115 or CLOINNGCF_022693545_13300 or CLOINNGCF_022693545_16650 or CLOINNGCF_022693545_18240 or CLOINNGCF_022693545_18245 or CLOINNGCF_022693545_18250 or CLOINNGCF_022693545_18650 or CLOINNGCF_022693545_18655

12. Fructose transport via PEP:Pyr PTS (f6p generating)
   D-Fructose [extracellular space] + Phosphoenolpyruvate [cytosol] -> D-Fructose 6-phosphate [cytosol] + Pyruvate [cytosol]
   Genes: CLOINNGCF_022693545_00960 or (CLOINNGCF_022693545_07600 and CLOINNGCF_022693545_07605) or (CLOINNGCF_022693545_10540 and CLOINNGCF_022693545_10545) or (CLOINNGCF_022693545_00625 and CLOINNGCF_022693545_09665 and CLOINNGCF_022693545_17540) or (CLOINNGCF_022693545_11920 and CLOINNGCF_022693545_11925 and CLOINNGCF_022693545_13345) or (CLOINNGCF_022693545_01495 and CLOINNGCF_022693545_04740 and CLOINNGCF_022693545_10480 and CLOINNGCF_022693545_11225) or (CLOINNGCF_022693545_08510 and CLOINNGCF_022693545_08515 and CLOINNGCF_022693545_11125 and CLOINNGCF_022693545_19895) or (CLOINNGCF_022693545_18360 and CLOINNGCF_022693545_18370 and CLOINNGCF_022693545_18375 and CLOINNGCF_022693545_18380)

13. Glycine reversible transport via proton symport
   Glycine [extracellular space] + H+ [extracellular space] -> Glycine [cytosol] + H+ [cytosol]
   Genes: CLOINNGCF_022693545_16665

14. Guanine transport
   Guanine [extracellular space] <-> Guanine [cytosol]
   Genes: CLOINNGCF_022693545_04000

15. Guanine reversible transport via proton symport
   Guanine [extracellular space] + H+ [extracellular space] -> Guanine [cytosol] + H+ [cytosol]
   Genes: CLOINNGCF_022693545_16760

16. H2O transport via diffusion
   H2O [extracellular space] <-> H2O [cytosol]
   Genes: none (spontaneous)

17. Hypoxanthine reversible transport via proton symport
   H+ [extracellular space] + Hypoxanthine [extracellular space] -> H+ [cytosol] + Hypoxanthine [cytosol]
   Genes: CLOINNGCF_022693545_16760

18. Potassium reversible transport  via proton symport
   H+ [extracellular space] + Potassium [extracellular space] -> H+ [cytosol] + Potassium [cytosol]
   Genes: CLOINNGCF_022693545_02950

19. Maltose transport in via proton symport
   H+ [extracellular space] + Maltose [extracellular space] -> H+ [cytosol] + Maltose [cytosol]
   Genes: CLOINNGCF_022693545_15275

20. D mannose transport in via proton symport
   H+ [extracellular space] + D-Mannose [extracellular space] -> H+ [cytosol] + D-Mannose [cytosol]
   Genes: CLOINNGCF_022693545_15275

21. Ammonia reversible transport
   Ammonium [extracellular space] <-> Ammonium [cytosol]
   Genes: CLOINNGCF_022693545_06655

22. Heme transport
   Protoheme [extracellular space] <-> Protoheme [cytosol]
   Genes: CLOINNGCF_022693545_07835

23. Spermidine transport in via proton antiport
   H+ [extracellular space] + Spermidine [cytosol] -> H+ [cytosol] + Spermidine [extracellular space]
   Genes: CLOINNGCF_022693545_16055

24. Sucrose transport in via proton symport
   H+ [extracellular space] + Sucrose [extracellular space] -> H+ [cytosol] + Sucrose [cytosol]
   Genes: CLOINNGCF_022693545_15275

25. Thymine reversible transport via facilated diffusion
   Thymine [extracellular space] <-> Thymine [cytosol]
   Genes: CLOINNGCF_022693545_04000

26. Uracil transport via facilated diffusion
   Uracil [extracellular space] <-> Uracil [cytosol]
   Genes: CLOINNGCF_022693545_04000

27. D xylose reversible transport
   D-Xylose [extracellular space] <-> D-Xylose [cytosol]
   Genes: CLOINNGCF_022693545_00100 and CLOINNGCF_022693545_00105 and CLOINNGCF_022693545_04855 and CLOINNGCF_022693545_11295

Boundary reactions, cytosol, both ways: D-Aspartate; 4-Aminobutanal.

Boundary reactions, extracellular space, both ways: Nitric oxide.

Subsystem: Transport, extracellular